Path2Models BMID000000140595: Limonene and pinene degradation
Organism: Desulfovibrio vulgaris (strain Miyazaki F / DSM 19637)
1 reaction and 1 gene.
The model assigns no subsystems; reactions are grouped by the KEGG pathway of their KEGG reaction, so a group may be only a fragment of its pathway. Arrows are two-way because the pipeline did not curate directions.

- H2O + perillyl aldehyde + NAD(+) ⇌ 2 H(+) + NADH(2-) + perillate in the intracellular. Aldehyde:NAD+ oxidoreductase (EC 1.2.1.3), encoded by DvMF_2633. KEGG R06366.